Pyruvate metabolism in Listeria monocytogenes 07PF0776
Subsystem of Path2Models BMID000000142608, a genome-scale metabolic model of Listeria monocytogenes 07PF0776. It holds 32 reactions and 41 genes.
The model assigns no subsystems; reactions are grouped by the KEGG pathway of their KEGG reaction, so a group may be only a fragment of its pathway. Arrows are two-way because the pipeline did not curate directions.

1. Acetyl-CoA:acetyl-CoA C-acetyltransferase (MNXR341_i), EC 2.3.1.16, 2.3.1.9
   CoA + acetoacetyl-CoA(4-) <=> 2 acetyl-CoA(4-)  (intracellular)
   Genes: MUO_07295
   KEGG R00238

2. acetyl-CoA:enzyme N6-(dihydrolipoyl)lysine S-acetyltransferase (MNXR15075_i), EC 2.3.1.12
   dihydrolipoylprotein + acetyl-CoA(4-) <=> CoA + [Dihydrolipoyllysine-residue acetyltransferase] S-acetyldihydrolipoyllysine  (intracellular)
   Genes: MUO_05545 or MUO_05535 or MUO_05540 or MUO_05550 or MUO_07075
   KEGG R02569

3. R03270 (MNXR59470_i), EC 1.2.4.1
   H(+) + [Dihydrolipoyllysine-residue acetyltransferase] S-acetyldihydrolipoyllysine + Thiamine diphosphate <=> 2-Hydroxyethyl-ThPP + Enzyme N6-(lipoyl)lysine  (intracellular)
   Genes: MUO_05535 or MUO_05540 or MUO_05545 or MUO_05550 or MUO_07075
   KEGG R03270

4. pyruvate:thiamin diphosphate acetaldehydetransferase (decarboxylating) (MNXR59103_i), EC 1.2.4.1, 2.2.1.6, 4.1.1.1
   H(+) + H(+) + pyruvate + Thiamine diphosphate <=> CO(2) + 2-Hydroxyethyl-ThPP  (intracellular)
   Genes: MUO_05535 or MUO_05540 or MUO_10140 or MUO_10145 or MUO_10255 or MUO_05545 or MUO_05550 or MUO_07075
   KEGG R00014

5. (S)-malate:NAD+ oxidoreductase (decarboxylating) (MNXR3470_i), EC 1.1.1.38, 1.1.1.39, 1.1.1.40, 4.1.1.3
   NAD(+) + (S)-malate <=> NADH(2-) + CO(2) + pyruvate  (intracellular)
   Genes: MUO_09825
   KEGG R00214

6. Pyruvate:oxygen 2-oxidoreductase (phosphorylating) (MNXR4372_i), EC 1.2.3.3
   H(+) + pyruvate + dioxygen + phosphate <=> CO(2) + hydrogen peroxide + acetyl phosphate(2-)  (intracellular)
   Genes: MUO_03955
   KEGG R00207

7. acetyl-CoA:phosphate acetyltransferase (MNXR4502_i), EC 2.3.1.8
   CoA + acetyl phosphate(2-) <=> acetyl-CoA(4-) + phosphate  (intracellular)
   Genes: MUO_10785
   KEGG R00230

8. acetyl-CoA:3-methyl-2-oxobutanoate C-acetyltransferase (thioester-hydrolysing, carboxymethyl-forming) (MNXR3135_i), EC 2.3.3.13, 4.1.3.12
   H2O + acetyl-CoA(4-) + 3-methyl-2-oxobutanoate <=> H(+) + CoA + (2S)-2-isopropylmalate(2-)  (intracellular)
   Genes: MUO_10155
   KEGG R01213

9. acetaldehyde:NAD+ oxidoreductase (CoA-acetylating) (MNXR353_i), EC 1.2.1.10
   H(+) + NADH(2-) + acetyl-CoA(4-) <=> CoA + acetaldehyde + NAD(+)  (intracellular)
   Genes: MUO_08395
   KEGG R00228

10. (S)-Lactate:NAD+ oxidoreductase (MNXR3215_i), EC 1.1.1.27
   H(+) + NADH(2-) + pyruvate <=> (S)-lactate + NAD(+)  (intracellular)
   Genes: MUO_01195 or MUO_07900 or MUO_08575
   KEGG R00703

11. (S)-Lactate:ferricytochrome-c 2-oxidoreductase (MNXR3190_i), EC 1.1.2.3
   2 H(+) + pyruvate + 2 ferrocytochrome c <=> (S)-lactate + 2 ferricytochrome c  (intracellular)
   Genes: MUO_01195 or MUO_07900 or MUO_08575
   KEGG R00196

12. (S)-Lactate:oxaloacetate oxidoreductase (MNXR6946_i), EC 1.1.99.7
   pyruvate + (S)-malate <=> (S)-lactate + oxaloacetate  (intracellular)
   Genes: MUO_01195 or MUO_07900 or MUO_08575
   KEGG R01447

13. Pyruvate:carbon-dioxide ligase (ADP-forming) (MNXR4112_i), EC 6.4.1.1
   pyruvate + ATP + bicarbonate <=> H(+) + oxaloacetate + ADP + phosphate  (intracellular)
   Genes: MUO_05615
   KEGG R00344

14. oxaloacetate carboxy-lyase (pyruvate-forming) (MNXR3932_i), EC 1.1.1.38, 1.1.1.40, 4.1.1.-, 4.1.1.3
   H(+) + oxaloacetate <=> CO(2) + pyruvate  (intracellular)
   Genes: MUO_05615
   KEGG R00217, R00219

15. pyruvate:ferredoxin 2-oxidoreductase (CoA-acetylating) (MNXR56605_i), EC 1.2.7.-, 1.2.7.1
   H(+) + CO(2) + reduced ferredoxin + acetyl-CoA(4-) <=> CoA + oxidized ferredoxin + pyruvate  (intracellular)
   Genes: MUO_05535 or MUO_05540 or MUO_05545 or MUO_05550 or MUO_07075 or MUO_07255 or MUO_09835 or MUO_04405
   KEGG R01196

16. ATP:pyruvate 2-O-phosphotransferase (MNXR4545_i), EC 2.7.1.40
   pyruvate + ATP <=> H(+) + ADP + phosphoenolpyruvate  (intracellular)
   Genes: MUO_08080 or MUO_09895 or MUO_02265
   KEGG R00200

17. ATP:pyruvate,phosphate phosphotransferase (MNXR4389_i), EC 2.7.9.1
   pyruvate + ATP + phosphate <=> H(+) + diphosphate(3-) + AMP + phosphoenolpyruvate  (intracellular)
   Genes: MUO_09580
   KEGG R00206

18. ATP:pyruvate,water phosphotransferase (MNXR4414_i), EC 2.7.9.2
   H2O + pyruvate + ATP <=> 2 H(+) + AMP + phosphoenolpyruvate + phosphate  (intracellular)
   Genes: MUO_02265 or MUO_08080
   KEGG R00199

19. NTP:pyruvate O2-phosphotransferase (MNXR15015_i), EC 2.7.1.40
   pyruvate + ribonucleoside triphosphate <=> ribonucleoside diphosphate + phosphoenolpyruvate  (intracellular)
   Genes: MUO_08080 or MUO_02265
   KEGG R02320

20. ATP:acetate adenylyltransferase (MNXR56306_i), EC 6.2.1.1
   H(+) + acetate + ATP <=> diphosphate(3-) + acetyl AMP  (intracellular)
   Genes: MUO_13620
   KEGG R00316

21. acetyl adenylate:CoA acetyltransferase (MNXR56276_i), EC 6.2.1.1
   H(+) + AMP + acetyl-CoA(4-) <=> CoA + acetyl AMP  (intracellular)
   Genes: MUO_13620
   KEGG R00236

22. diphosphate:acetate phosphotransferase (MNXR8294_i), EC 2.7.2.12
   acetyl phosphate(2-) + phosphate <=> diphosphate(3-) + acetate  (intracellular)
   Genes: MUO_06035 or MUO_08135
   KEGG R00320

23. ATP:acetate phosphotransferase (MNXR390_i), EC 2.7.2.1, 2.7.2.15
   acetyl phosphate(2-) + ADP <=> acetate + ATP  (intracellular)
   Genes: MUO_06035 or MUO_08135
   KEGG R00315

24. Acetyl-CoA:propanoate CoA-transferase (MNXR8460_i), EC 2.8.3.1
   acetate + propionyl-CoA(4-) <=> acetyl-CoA(4-) + propionate  (intracellular)
   Genes: MUO_11145
   KEGG R00928

25. Acetyl-CoA:formate C-acetyltransferase (MNXR4175_i), EC 1.97.1.4, 2.3.1.54
   CoA + pyruvate <=> acetyl-CoA(4-) + formate  (intracellular)
   Genes: MUO_07255 or MUO_09835 or MUO_05535 or MUO_05540 or MUO_05545 or MUO_05550 or MUO_07075
   KEGG R00212

26. Acetyl-CoA:carbon-dioxide ligase (ADP-forming) (MNXR358_i), EC 6.4.1.2
   H(+) + malonyl-CoA(5-) + ADP + phosphate <=> acetyl-CoA(4-) + ATP + bicarbonate  (intracellular)
   Genes: MUO_07000 or MUO_07005 or MUO_08090 or MUO_08095
   KEGG R00742

27. Acetate:CoA ligase (ADP-forming) (MNXR9724_i), EC 6.2.1.13
   CoA + acetate + ATP <=> acetyl-CoA(4-) + ADP + phosphate  (intracellular)
   Genes: MUO_13620
   KEGG R00229

28. Acetyl phosphate phosphohydrolase (MNXR461_i), EC 3.6.1.7
   H2O + acetyl phosphate(2-) <=> H(+) + acetate + phosphate  (intracellular)
   Genes: MUO_07130
   KEGG R00317

29. enzyme N6-(dihydrolipoyl)lysine:NAD+ oxidoreductase (MNXR60456_i), EC 1.8.1.4
   H(+) + NADH(2-) + Enzyme N6-(lipoyl)lysine <=> dihydrolipoylprotein + NAD(+)  (intracellular)
   Genes: MUO_05550 or MUO_07075 or MUO_07080 or MUO_07085 or MUO_07090 or MUO_05535 or MUO_05540 or MUO_05545
   KEGG R07618

30. (R)-S-Lactoylglutathione methylglyoxal-lyase (isomerizing) (MNXR3231_i), EC 4.4.1.5
   methylglyoxal + glutathione <=> (R)-S-lactoylglutathionate(1-)  (intracellular)
   Genes: MUO_02245 or MUO_11125
   KEGG R02530

31. Succinate:ubiquinone oxidoreductase (MNXR35686_i), EC 1.3.5.1
   succinate(2-) + Ubiquinone <=> Ubiquinol + fumarate(2-)  (intracellular)
   Genes: MUO_01965
   KEGG R02164

32. (S)-malate hydro-lyase (fumarate-forming) (MNXR2338_i), EC 4.2.1.2
   H2O + fumarate(2-) <=> (S)-malate  (intracellular)
   Genes: MUO_11420
   KEGG R01082

Genes: MUO_05535, MUO_05540, MUO_10140, MUO_10145, MUO_10255, MUO_05545, MUO_05550, MUO_07075, MUO_01195, MUO_07900, MUO_08575, MUO_08080, MUO_09895, MUO_02265, MUO_07080, MUO_07085, MUO_07090, MUO_11420, MUO_05615, MUO_07295, MUO_10155, MUO_08395, MUO_10785, MUO_06035, MUO_08135, MUO_09580, MUO_02245, MUO_11125, MUO_09825, MUO_07255, MUO_09835, MUO_03955, MUO_13620, MUO_11145, MUO_07000, MUO_07005, MUO_08090, MUO_08095, MUO_07130, MUO_04405, MUO_01965